A KEGG organism pathway
Organism: Atta colombica (Eukaryotes > Animals > Insects > Hymenoptera)
The steps and any description are KEGG's general ones. This genome's genes are matched to them by orthology.
Only part of this genome's gene assignments is listed here.

[Reactions]
- Sulfate => Adenylyl sulfate. ATP + Sulfate <=> Diphosphate + Adenylyl sulfate (R00529, EC 2.7.7.4). Catalysed by 3'-phosphoadenosine 5'-phosphosulfate synthase: 108689283, Papss (108691896).
- Adenylyl sulfate => 3'-Phosphoadenylyl sulfate. ATP + Adenylyl sulfate <=> ADP + 3'-Phosphoadenylyl sulfate (R00509, EC 2.7.1.25). Catalysed by 3'-phosphoadenosine 5'-phosphosulfate synthase: 108689283, Papss.

This pathway is Sulfur cycle - Atta colombica.
KEGG pathway acoc01320
Class: Pathway map
